47678.0 (lanl/friendlyNets): Lysine biosynthesis
Organism: Bacteroides caccae
14 reactions and 9 genes.
The model file names no subsystems; reactions are grouped by the subsystem or pathway that their identifiers have in BiGG, VMH, KEGG or MetaCyc, so a group may be only a fragment of its pathway.

1. L-aspartate-4-semialdehyde hydro-lyase [adding pyruvate and cyclizing; (2S,4S)-4-hydroxy-2,3,4,5-tetrahydrodipicolinate-forming], EC 4.3.3.7
   Pyruvate + L-Aspartate4-semialdehyde <-> (2S,4S)-4-Hydroxy-2,3,4,5-tetrahydrodipicolinate + H2O + H+  (cytosol)
   Genes: QQT76490.1

2. 2,3,4,5-tetrahydrodipicolinate:NADP+ 4-oxidoreductase
   H2O + NADP + tetrahydrodipicolinate <-> NADPH + H+ + (2S,4S)-4-Hydroxy-2,3,4,5-tetrahydrodipicolinate  (cytosol)
   Genes: QQT78249.1

3. 2,3,4,5-tetrahydrodipicolinate:NAD+ 4-oxidoreductase, EC 1.17.1.8
   H2O + NAD + tetrahydrodipicolinate <-> NADH + H+ + (2S,4S)-4-Hydroxy-2,3,4,5-tetrahydrodipicolinate  (cytosol)
   Genes: QQT78249.1

4. LL-2,6-Diaminoheptanedioate 2-epimerase, EC 5.1.1.7
   LL-2,6-Diaminopimelate <-> meso-2,6-Diaminopimelate  (cytosol)
   Genes: QQT79751.1

5. UDP-N-acetylmuramoyl-L-alanyl-D-glutamate:(L)-meso-2,6-diaminoheptanedioate gamma-ligase (ADP-forming), EC 6.3.2.13
   UDP-N-acetylmuramoyl-L-alanyl-D-glutamate + ATP + meso-2,6-Diaminopimelate -> ADP + Phosphate + H+ + UDP-N-acetylmuramoyl-L-alanyl-D-gamma-glutamyl-meso-2-6-diaminopimelate  (cytosol)
   Genes: QQT78110.1

6. UDP-N-acetylmuramoyl-L-alanyl-D-glutamyl-meso-2,6-diaminoheptanedioate:D-alanyl-D-alanine ligase(ADP-forming), EC 6.3.2.10, 6.3.2.15
   ATP + Ala-Ala + UDP-N-acetylmuramoyl-L-alanyl-D-gamma-glutamyl-meso-2-6-diaminopimelate -> ADP + Phosphate + H+ + UDP-N-acetylmuramoyl-L-alanyl-D-glutamyl-6-carboxy-L-lysyl-D-alanyl- D-alanine  (cytosol)
   Genes: QQT78045.1 or QQT77721.1

7. meso-2,6-diaminoheptanedioate:NADP+ oxidoreductase (deaminating), EC 1.4.1.16
   H2O + NADP + meso-2,6-Diaminopimelate <-> L-2-Amino-6-oxopimelate + NADPH + NH3 + H+  (cytosol)
   Genes: QQT79143.1

8. rxn03012, EC 3.5.99.-
   L-2-Amino-6-oxopimelate -> H2O + H+ + tetrahydrodipicolinate  (cytosol)

9. 2,3,4,5-Tetrahydrodipicolinate:NADP+ oxidoreductase, EC 1.3.1.26
   NADP + tetrahydrodipicolinate <-> NADPH + H+ + Dihydrodipicolinate  (cytosol)
   Genes: QQT78249.1

10. Acetyl-CoA:L-2,3,4,5-tetrahydrodipicolinate N2-acetyltransferase, EC 2.3.1.89
   H2O + Acetyl-CoA + tetrahydrodipicolinate -> CoA + L-2-Acetamido-6-oxopimelate  (cytosol)

11. Acetyl-L,L-diaminopimelate aminotransferase, EC 2.6.1.-
   L-2-Acetamido-6-oxopimelate + L-Glutamate -> N-acetyl-LL-2,6-diaminopimelate + 2-Oxoglutarate  (cytosol)

12. LL-2,6-diaminoheptanedioate:2-oxoglutarate aminotransferase, EC 2.6.1.83
   2-Oxoglutarate + LL-2,6-Diaminopimelate -> tetrahydrodipicolinate + H2O + L-Glutamate + H+  (cytosol)
   Genes: QQT79750.1

13. N6-Acetyl-LL-2,6-diaminoheptanedioate amidohydrolase, EC 3.5.1.47
   H2O + N-acetyl-LL-2,6-diaminopimelate -> Acetate + LL-2,6-Diaminopimelate  (cytosol)

14. meso-2,6-diaminoheptanedioate carboxy-lyase (L-lysine-forming), EC 4.1.1.20
   H+ + meso-2,6-Diaminopimelate -> CO2 + L-Lysine  (cytosol)
   Genes: QQT79614.1

Genes: QQT79751.1, QQT78110.1, QQT79143.1, QQT79614.1, QQT79750.1, QQT78045.1, QQT77721.1, QQT78249.1, QQT76490.1